A KEGG organism pathway
Organism: Campylobacter jejuni subsp. jejuni PT14 (Prokaryotes > Bacteria > Campylobacterota > Campylobacter)
Derived from the reference map by orthology, which does not show that the pathway is active here.

## Reactions
L-Methionine => S-Adenosyl-L-methionine. Orthophosphate + Diphosphate + S-Adenosyl-L-methionine <=> ATP + L-Methionine + H2O (R00177, EC 2.5.1.6). Catalysed by S-adenosylmethionine synthetase: A911_05305.
3-Dehydroshikimate => 3,5-Dehydroshikimate. 3-Dehydroshikimate + NADP+ <=> 3,5-Dehydroshikimate + NADPH + H+ (R12885, EC 1.1.1.25). Catalysed by shikimate dehydrogenase: aroE (A911_01970).

This pathway is Biosynthesis of various plant secondary metabolites - Campylobacter jejuni subsp. jejuni PT14.
KEGG pathway cjp00999
Class: Metabolism > Biosynthesis of other secondary metabolites
